Nucleotide salvage pathway in Paenibacillus daejeonensis DSM 15491
Subsystem of AGORA 1.03 Paenibacillus daejeonensis DSM 15491, a genome-scale metabolic model of Paenibacillus daejeonensis DSM 15491. It holds 4 reactions and 4 genes.

- Adenine + 5-Phospho-alpha-D-ribose 1-diphosphate -> AMP + Diphosphate in the cytosol. Adenine Phosphoribosyltransferase (EC 2.4.2.7, 2.4.2.8), encoded by g.29647.CDS.6294.
- Guanine + 5-Phospho-alpha-D-ribose 1-diphosphate -> GMP + Diphosphate in the cytosol. Guanine Phosphoribosyltransferase (EC 2.4.2.22, 2.4.2.7, 2.4.2.8), encoded by g.29647.CDS.972.
- Hypoxanthine + 5-Phospho-alpha-D-ribose 1-diphosphate -> IMP + Diphosphate in the cytosol. Hypoxanthine Phosphoribosyltransferase (Hypoxanthine) (EC 2.4.2.8), encoded by g.29647.CDS.972.
- 5-Phospho-alpha-D-ribose 1-diphosphate + uracil -> Diphosphate + UMP in the cytosol. uracil phosphoribosyltransferase (EC 2.4.2.9), encoded by g.29647.CDS.5290 and (g.29647.CDS.1307 or g.29647.CDS.5290).

Genes: g.29647.CDS.6294, g.29647.CDS.972, g.29647.CDS.5290, g.29647.CDS.1307